Organism: Caenorhabditis elegans
Category: Metabolic

## Description
A triglyceride (TG, triacylglycerol, TAG, or triacylglyceride) is an ester derived from glycerol and three fatty acids. Triglycerides are the main constituents of body fat in humans and other animals, as well as vegetable fat (Wikipedia). De novo biosynthesis of triglycerides is also known as the phosphatidic acid pathway. All membrane-localized enzymes are coloured dark green in the image. First, dihydroxyacetone phosphate (or glycerone phosphate) from glycolysis is used by the cytoplasmic enzyme glycerol-3-phosphate dehydrogenase [NAD(+)] to synthesize sn-glycerol 3-phosphate. Second, the mitochondrial outer membrane enzyme glycerol-3-phosphate acyltransferase esterifies an acyl-group to the sn-1 position of sn-glycerol 3-phosphate to form 1-acyl-sn-glycerol 3-phosphate (lysophosphatidic acid or LPA). The next three steps are localized to the endoplasmic reticulum membrane. The enzyme 1-acyl-sn-glycerol-3-phosphate acyltransferase converts LPA into phosphatidic acid (1,2-diacyl-sn-glycerol 3-phosphate) by esterifying an acyl-group to the sn-2 position of the glycerol backbone. Next, phosphatidate phosphatase catalyzes the conversion of phosphatidic acid into diacylglycerol. Last, the enzyme diacylglycerol O-acyltransferase synthesizes triacylglycerol from diacylglycerol and a fatty acyl-CoA.

## Reactions and transport
1. NADH + Dihydroxyacetone phosphate + Hydrogen Ion => NAD + Glycerol 3-phosphate; catalyst: Glycerol-3-phosphate dehydrogenase [NAD(+)], cytoplasmic (gpdh-2)
2. Palmityl-CoA + Glycerol 3-phosphate => Coenzyme A + LPA(16:0/0:0); catalyst: Probable glycerol-3-phosphate acyltransferase, mitochondrial (acl-6)
3. Transport: LPA(16:0/0:0) [Mitochondrial Outer Membrane] => LPA(16:0/0:0) [Endoplasmic Reticulum Membrane]
4. Linoleoyl-CoA + LPA(16:0/0:0) => Coenzyme A + PA(16:0/18:2(9Z,12Z)); catalyst: Putative 1-acyl-sn-glycerol-3-phosphate acyltransferase acl-1 (acl-1)
5. Water + PA(16:0/18:2(9Z,12Z)) => DG(16:0/18:2(9Z,12Z)/0:0) + Phosphate; catalyst: LiPIN (Mammalian lipodystrophy associated) homolog (lpin-1)
6. DG(16:0/18:2(9Z,12Z)/0:0) + Dihomo-gamma-Linolenoyl-CoA => Coenzyme A + TG(16:0/18:2(9Z,12Z)/20:3(8Z,11Z,14Z)); catalyst: O-acyltransferase (mboa-2)

## Linked pathways
Glycolysis via Dihydroxyacetone phosphate

## Proteins
Probable glycerol-3-phosphate dehydrogenase 2 (gpdh-2, P34517); O-acyltransferase (mboa-2, Q9NCE1); LiPIN (Mammalian lipodystrophy associated) homolog (lpin-1, Q9XXT5); Putative 1-acyl-sn-glycerol-3-phosphate acyltransferase acl-1 (acl-1, Q93841); Probable glycerol-3-phosphate acyltransferase, mitochondrial (acl-6, Q22949)

## Metabolites
Coenzyme A; DG(16:0/18:2(9Z,12Z)/0:0); Dihomo-gamma-Linolenoyl-CoA; Dihydroxyacetone phosphate; Glycerol 3-phosphate; Hydrogen Ion; LPA(16:0/0:0); Linoleoyl-CoA; NAD; NADH; PA(16:0/18:2(9Z,12Z)); Palmityl-CoA; Phosphate; TG(16:0/18:2(9Z,12Z)/20:3(8Z,11Z,14Z)); Water

Pathway: De Novo Triacylglycerol Biosynthesis TG(16:0/18:2(9Z,12Z)/20:3(8Z,11Z,14Z)) (SMP0085804, PW086823)